One subsystem of AGORA2 Staphylococcus aureus M1374, a genome-scale metabolic model of Staphylococcus aureus M1374, version 2.01: 7 reactions and 8 genes.

1. 1-pyrroline-5-carboxylate dehydrogenase, EC 1.5.1.12
   1-Pyrroline-5-carboxylate + 2 H2O + NAD+ → L-glutamate + H+ + NADH  (cytosol)
   Genes: WWO_RS16540

2. Glutamine Synthetase, EC 6.3.1.2
   ATP + L-glutamate + Ammonium → ADP + L-glutamine + H+ + phosphate  (cytosol)
   Genes: 1169275.3.1178_18.peg

3. L-Glutamate:NADP+ oxidoreductase (transaminating), EC 1.4.1.13
   2 L-glutamate + NADP+ ⇌ 2-Oxoglutarate + L-glutamine + H+ + NADPH  (cytosol)
   Genes: WWO_RS05975 and WWO_RS05970

4. D-alanine transaminase, EC 2.6.1.21
   2-Oxoglutarate + D-alanine ⇌ D-Glutamate + Pyruvate  (cytosol)
   Genes: WWO_RS12240

5. glutamate racemase, EC 5.1.1.3
   D-Glutamate ⇌ L-glutamate  (cytosol)
   Genes: 1169275.3.1016.peg

6. glutamate synthase (NADH2), EC 1.4.1.13
   2-Oxoglutarate + L-glutamine + H+ + NADH → 2 L-glutamate + NAD+  (cytosol)
   Genes: 1169275.3.390_1.peg or 1169275.3.391_2.peg

7. 1-pyrroline-5-carboxylate dehydrogenase, EC 1.5.1.12
   L-Glutamate 5-semialdehyde + H2O + NAD+ → L-glutamate + 2 H+ + NADH  (cytosol)
   Genes: WWO_RS16540

Genes: WWO_RS12240, 1169275.3.1178_18.peg, WWO_RS05975, WWO_RS05970, 1169275.3.1016.peg, 1169275.3.390_1.peg, 1169275.3.391_2.peg, WWO_RS16540

Subsystem: Glutamate metabolism